One subsystem of The Consensus Genome-Scale Metabolic Model of Yeast (hongzhonglu/digital_cell_course), a genome-scale metabolic model of Saccharomyces cerevisiae S288C: 184 reactions and 24 genes (part 2 of 2).

- phosphatidate (1-18:1, 2-18:1) + H+ + ATP <=> ADP + 1,2-diacylglycerol 3-diphosphate (1-18:1, 2-18:1) in the Golgi membrane. PA kinase (1-18:1, 2-18:1), Golgi membrane, no gene assigned. model.S(1640,2941) curated (PR #222)
- D-glyceraldehyde + H2O + NAD <=> 2 H+ + NADH + D-Glycerate in the cytoplasm. D-Glyceraldehyde:NAD+ oxidoreductase (EC 1.2.1.3), encoded by HFD1. KEGG R01752; MetaNetX MNXR100310. added after new annotation (PR #142)
- H2O + glycerol 2-phosphate(2-) => glycerol + phosphate in the cytoplasm. Glycerol-2-phosphate phosphohydrolase (EC 3.1.3.19), no gene assigned. KEGG R01043; MetaNetX MNXR99852. added after the Biolog update (PR #149); rhea:13105;glycerol 2-phosphate(2-)_P Source
- H2O + glycerol 1-phosphate => glycerol + phosphate in the cytoplasm. glycerol-1-phosphate phosphohydrolase, encoded by GPP1 or GPP2. KEGG R08658; MetaNetX MNXR112173. added after the Biolog update (PR #149); glycerol 1-phosphate_P Source
- phosphatidate (1-16:0, 2-16:1) + H2O => phosphate + diglyceride (1-16:0, 2-16:1) + 2 H+ in the vacuolar membrane. PA phosphatase (1-16:0, 2-16:1), vacuolar membrane (EC 3.1.3.4, 3.1.3.81), encoded by DPP1. PMID 22345606. model.S(1658,1044) curated (PR #222)
- H2O + phosphatidate (1-16:0, 2-18:1) => phosphate + diglyceride (1-16:0, 2-18:1) + 2 H+ in the vacuolar membrane. PA phosphatase (1-16:0, 2-18:1), vacuolar membrane (EC 3.1.3.4, 3.1.3.81), encoded by DPP1. PMID 22345606. model.S(1658,1045) curated (PR #222)
- H2O + phosphatidate (1-16:1, 2-16:1) => phosphate + diglyceride (1-16:1, 2-16:1) + 2 H+ in the vacuolar membrane. PA phosphatase (1-16:1, 2-16:1), vacuolar membrane (EC 3.1.3.4, 3.1.3.81), encoded by DPP1. PMID 22345606. model.S(1658,1046) curated (PR #222)
- H2O + phosphatidate (1-16:1, 2-18:1) => phosphate + diglyceride (1-16:1, 2-18:1) + 2 H+ in the vacuolar membrane. PA phosphatase (1-16:1, 2-18:1), vacuolar membrane (EC 3.1.3.4, 3.1.3.81), encoded by DPP1. PMID 22345606. model.S(1658,1047) curated (PR #222)
- H2O + phosphatidate (1-18:0, 2-16:1) => phosphate + diglyceride (1-18:0, 2-16:1) + 2 H+ in the vacuolar membrane. PA phosphatase (1-18:0, 2-16:1), vacuolar membrane (EC 3.1.3.4, 3.1.3.81), encoded by DPP1. PMID 22345606. model.S(1658,1048) curated (PR #222)
- H2O + phosphatidate (1-18:0, 2-18:1) => phosphate + diglyceride (1-18:0, 2-18:1) + 2 H+ in the vacuolar membrane. PA phosphatase (1-18:0, 2-18:1), vacuolar membrane (EC 3.1.3.4, 3.1.3.81), encoded by DPP1. PMID 22345606. model.S(1658,1049) curated (PR #222)
- H2O + phosphatidate (1-18:1, 2-16:1) => phosphate + diglyceride (1-18:1, 2-16:1) + 2 H+ in the vacuolar membrane. PA phosphatase (1-18:1, 2-16:1), vacuolar membrane (EC 3.1.3.4, 3.1.3.81), encoded by DPP1. PMID 22345606. model.S(1658,1050) curated (PR #222)
- H2O + phosphatidate (1-18:1, 2-18:1) => phosphate + diglyceride (1-18:1, 2-18:1) + 2 H+ in the vacuolar membrane. PA phosphatase (1-18:1, 2-18:1), vacuolar membrane (EC 3.1.3.4, 3.1.3.81), encoded by DPP1. PMID 22345606. model.S(1658,1051) curated (PR #222)
- palmitoyl-CoA + diglyceride (1-16:0, 2-16:1) => coenzyme A + triglyceride (1-16:0, 2-16:1, 3-16:0) in the lipid particle. diacylglycerol acyltransferase (1-16:0, 2-16:1, 3-16:0), lipid particle (EC 2.3.1.20, 2.3.1.22), encoded by DGA1. PMID 22345606.
- triglyceride (1-16:0, 2-16:1, 3-16:0) + H2O => H+ + palmitate + diglyceride (1-16:0, 2-16:1) in the lipid particle. TAG lipase (1-16:0, 2-16:1, 3-16:0), lipid particle (EC 3.1.1.-, 3.1.1.3), encoded by LDH1 or TGL4 or TGL3 or TGL5 or ATG15. PMID 22345606.
- palmitoleoyl-CoA(4-) + diglyceride (1-16:0, 2-16:1) => coenzyme A + triglyceride (1-16:0, 2-16:1, 3-16:1) in the lipid particle. diacylglycerol acyltransferase (1-16:0, 2-16:1, 3-16:1), lipid particle (EC 2.3.1.20, 2.3.1.22), encoded by DGA1. PMID 22345606.
- triglyceride (1-16:0, 2-16:1, 3-16:1) + H2O => H+ + palmitoleate + diglyceride (1-16:0, 2-16:1) in the lipid particle. TAG lipase (1-16:0, 2-16:1, 3-16:1), lipid particle (EC 3.1.1.-, 3.1.1.3), encoded by LDH1 or TGL4 or TGL3 or TGL5. PMID 22345606.
- stearoyl-CoA + diglyceride (1-16:0, 2-16:1) => coenzyme A + triglyceride (1-16:0, 2-16:1, 3-18:0) in the lipid particle. diacylglycerol acyltransferase (1-16:0, 2-16:1, 3-18:0), lipid particle (EC 2.3.1.20, 2.3.1.22), encoded by DGA1. PMID 22345606.
- triglyceride (1-16:0, 2-16:1, 3-18:0) + H2O => H+ + stearate + diglyceride (1-16:0, 2-16:1) in the lipid particle. TAG lipase (1-16:0, 2-16:1, 3-18:0), lipid particle (EC 3.1.1.-, 3.1.1.3), encoded by LDH1 or TGL4 or TGL3 or TGL5. PMID 22345606.
- oleoyl-CoA + diglyceride (1-16:0, 2-16:1) => coenzyme A + triglyceride (1-16:0, 2-16:1, 3-18:1) in the lipid particle. diacylglycerol acyltransferase (1-16:0, 2-16:1, 3-18:1), lipid particle (EC 2.3.1.20, 2.3.1.22), encoded by DGA1. PMID 22345606.
- triglyceride (1-16:0, 2-16:1, 3-18:1) + H2O => H+ + oleate + diglyceride (1-16:0, 2-16:1) in the lipid particle. TAG lipase (1-16:0, 2-16:1, 3-18:1), lipid particle (EC 3.1.1.-, 3.1.1.3), encoded by LDH1 or TGL4 or TGL3 or TGL5. PMID 22345606.
- palmitoyl-CoA + diglyceride (1-16:0, 2-18:1) => coenzyme A + triglyceride (1-16:0, 2-18:1, 3-16:0) in the lipid particle. diacylglycerol acyltransferase (1-16:0, 2-18:1, 3-16:0), lipid particle (EC 2.3.1.20, 2.3.1.22), encoded by DGA1. PMID 22345606.
- triglyceride (1-16:0, 2-18:1, 3-16:0) + H2O => H+ + palmitate + diglyceride (1-16:0, 2-18:1) in the lipid particle. TAG lipase (1-16:0, 2-18:1, 3-16:0), lipid particle (EC 3.1.1.-, 3.1.1.3), encoded by LDH1 or TGL4 or TGL3 or TGL5. PMID 22345606.
- palmitoleoyl-CoA(4-) + diglyceride (1-16:0, 2-18:1) => coenzyme A + triglyceride (1-16:0, 2-18:1, 3-16:1) in the lipid particle. diacylglycerol acyltransferase (1-16:0, 2-18:1, 3-16:1), lipid particle (EC 2.3.1.20, 2.3.1.22), encoded by DGA1. PMID 22345606.
- triglyceride (1-16:0, 2-18:1, 3-16:1) + H2O => H+ + palmitoleate + diglyceride (1-16:0, 2-18:1) in the lipid particle. TAG lipase (1-16:0, 2-18:1, 3-16:1), lipid particle (EC 3.1.1.-, 3.1.1.3), encoded by LDH1 or TGL4 or TGL3 or TGL5. PMID 22345606.
- stearoyl-CoA + diglyceride (1-16:0, 2-18:1) => coenzyme A + triglyceride (1-16:0, 2-18:1, 3-18:0) in the lipid particle. diacylglycerol acyltransferase (1-16:0, 2-18:1, 3-18:0), lipid particle (EC 2.3.1.20, 2.3.1.22), encoded by DGA1. PMID 22345606.
- triglyceride (1-16:0, 2-18:1, 3-18:0) + H2O => H+ + stearate + diglyceride (1-16:0, 2-18:1) in the lipid particle. TAG lipase (1-16:0, 2-18:1, 3-18:0), lipid particle (EC 3.1.1.-, 3.1.1.3), encoded by LDH1 or TGL4 or TGL3 or TGL5. PMID 22345606.
- oleoyl-CoA + diglyceride (1-16:0, 2-18:1) => coenzyme A + triglyceride (1-16:0, 2-18:1, 3-18:1) in the lipid particle. diacylglycerol acyltransferase (1-16:0, 2-18:1, 3-18:1), lipid particle (EC 2.3.1.20, 2.3.1.22), encoded by DGA1. PMID 22345606.
- triglyceride (1-16:0, 2-18:1, 3-18:1) + H2O => H+ + oleate + diglyceride (1-16:0, 2-18:1) in the lipid particle. TAG lipase (1-16:0, 2-18:1, 3-18:1), lipid particle (EC 3.1.1.-, 3.1.1.3), encoded by LDH1 or TGL4 or TGL3 or TGL5. PMID 22345606.
- palmitoyl-CoA + diglyceride (1-16:1, 2-16:1) => coenzyme A + triglyceride (1-16:1, 2-16:1, 3-16:0) in the lipid particle. diacylglycerol acyltransferase (1-16:1, 2-16:1, 3-16:0), lipid particle (EC 2.3.1.20, 2.3.1.22), encoded by DGA1. PMID 22345606.
- triglyceride (1-16:1, 2-16:1, 3-16:0) + H2O => H+ + palmitate + diglyceride (1-16:1, 2-16:1) in the lipid particle. TAG lipase (1-16:1, 2-16:1, 3-16:0), lipid particle (EC 3.1.1.-, 3.1.1.3), encoded by LDH1 or TGL4 or TGL3 or TGL5. PMID 22345606.
- palmitoleoyl-CoA(4-) + diglyceride (1-16:1, 2-16:1) => coenzyme A + triglyceride (1-16:1, 2-16:1, 3-16:1) in the lipid particle. diacylglycerol acyltransferase (1-16:1, 2-16:1, 3-16:1), lipid particle (EC 2.3.1.20, 2.3.1.22), encoded by DGA1. PMID 22345606.
- triglyceride (1-16:1, 2-16:1, 3-16:1) + H2O => H+ + palmitoleate + diglyceride (1-16:1, 2-16:1) in the lipid particle. TAG lipase (1-16:1, 2-16:1, 3-16:1), lipid particle (EC 3.1.1.-, 3.1.1.3), encoded by LDH1 or TGL4 or TGL3 or TGL5. PMID 22345606.
- stearoyl-CoA + diglyceride (1-16:1, 2-16:1) => coenzyme A + triglyceride (1-16:1, 2-16:1, 3-18:0) in the lipid particle. diacylglycerol acyltransferase (1-16:1, 2-16:1, 3-18:0), lipid particle (EC 2.3.1.20, 2.3.1.22), encoded by DGA1. PMID 22345606.
- triglyceride (1-16:1, 2-16:1, 3-18:0) + H2O => H+ + stearate + diglyceride (1-16:1, 2-16:1) in the lipid particle. TAG lipase (1-16:1, 2-16:1, 3-18:0), lipid particle (EC 3.1.1.-, 3.1.1.3), encoded by LDH1 or TGL4 or TGL3 or TGL5. PMID 22345606.
- oleoyl-CoA + diglyceride (1-16:1, 2-16:1) => coenzyme A + triglyceride (1-16:1, 2-16:1, 3-18:1) in the lipid particle. diacylglycerol acyltransferase (1-16:1, 2-16:1, 3-18:1), lipid particle (EC 2.3.1.20, 2.3.1.22), encoded by DGA1. PMID 22345606.
- triglyceride (1-16:1, 2-16:1, 3-18:1) + H2O => H+ + oleate + diglyceride (1-16:1, 2-16:1) in the lipid particle. TAG lipase (1-16:1, 2-16:1, 3-18:1), lipid particle (EC 3.1.1.-, 3.1.1.3), encoded by LDH1 or TGL4 or TGL3 or TGL5. PMID 22345606.
- diglyceride (1-16:1, 2-16:1) + H2O => H+ + palmitoleate + 1-monoglyceride (16:1) in the lipid particle. DAG lipase (1-16:1, 2-16:1), lipid particle (EC 3.1.1.3), encoded by ATG15 or TGL3. PMID 22345606.
- H2O + 1-monoglyceride (16:1) => H+ + palmitoleate + glycerol in the lipid particle. MAG lipase (1-16:1), lipid particle (EC 3.1.1.23), encoded by YJU3. PMID 22345606.
- palmitoyl-CoA + diglyceride (1-16:1, 2-18:1) => coenzyme A + triglyceride (1-16:1, 2-18:1, 3-16:0) in the lipid particle. diacylglycerol acyltransferase (1-16:1, 2-18:1, 3-16:0), lipid particle (EC 2.3.1.20, 2.3.1.22), encoded by DGA1. PMID 22345606.
- triglyceride (1-16:1, 2-18:1, 3-16:0) + H2O => H+ + palmitate + diglyceride (1-16:1, 2-18:1) in the lipid particle. TAG lipase (1-16:1, 2-18:1, 3-16:0), lipid particle (EC 3.1.1.-, 3.1.1.3), encoded by LDH1 or TGL4 or TGL3 or TGL5. PMID 22345606.
- palmitoleoyl-CoA(4-) + diglyceride (1-16:1, 2-18:1) => coenzyme A + triglyceride (1-16:1, 2-18:1, 3-16:1) in the lipid particle. diacylglycerol acyltransferase (1-16:1, 2-18:1, 3-16:1), lipid particle (EC 2.3.1.20, 2.3.1.22), encoded by DGA1. PMID 22345606.
- triglyceride (1-16:1, 2-18:1, 3-16:1) + H2O => H+ + palmitoleate + diglyceride (1-16:1, 2-18:1) in the lipid particle. TAG lipase (1-16:1, 2-18:1, 3-16:1), lipid particle (EC 3.1.1.-, 3.1.1.3), encoded by LDH1 or TGL4 or TGL3 or TGL5. PMID 22345606.
- stearoyl-CoA + diglyceride (1-16:1, 2-18:1) => coenzyme A + triglyceride (1-16:1, 2-18:1, 3-18:0) in the lipid particle. diacylglycerol acyltransferase (1-16:1, 2-18:1, 3-18:0), lipid particle (EC 2.3.1.20, 2.3.1.22), encoded by DGA1. PMID 22345606.
- triglyceride (1-16:1, 2-18:1, 3-18:0) + H2O => H+ + stearate + diglyceride (1-16:1, 2-18:1) in the lipid particle. TAG lipase (1-16:1, 2-18:1, 3-18:0), lipid particle (EC 3.1.1.-, 3.1.1.3), encoded by LDH1 or TGL4 or TGL3 or TGL5. PMID 22345606.
- oleoyl-CoA + diglyceride (1-16:1, 2-18:1) => coenzyme A + triglyceride (1-16:1, 2-18:1, 3-18:1) in the lipid particle. diacylglycerol acyltransferase (1-16:1, 2-18:1, 3-18:1), lipid particle (EC 2.3.1.20, 2.3.1.22), encoded by DGA1. PMID 22345606.
- triglyceride (1-16:1, 2-18:1, 3-18:1) + H2O => H+ + oleate + diglyceride (1-16:1, 2-18:1) in the lipid particle. TAG lipase (1-16:1, 2-18:1, 3-18:1), lipid particle (EC 3.1.1.-, 3.1.1.3), encoded by LDH1 or TGL4 or TGL3 or TGL5. PMID 22345606.
- palmitoyl-CoA + diglyceride (1-18:0, 2-16:1) => coenzyme A + triglyceride (1-18:0, 2-16:1, 3-16:0) in the lipid particle. diacylglycerol acyltransferase (1-18:0, 2-16:1, 3-16:0), lipid particle (EC 2.3.1.20, 2.3.1.22), encoded by DGA1. PMID 22345606.
- triglyceride (1-18:0, 2-16:1, 3-16:0) + H2O => H+ + palmitate + diglyceride (1-18:0, 2-16:1) in the lipid particle. TAG lipase (1-18:0, 2-16:1, 3-16:0), lipid particle (EC 3.1.1.-, 3.1.1.3), encoded by LDH1 or TGL4 or TGL3 or TGL5. PMID 22345606.
- palmitoleoyl-CoA(4-) + diglyceride (1-18:0, 2-16:1) => coenzyme A + triglyceride (1-18:0, 2-16:1, 3-16:1) in the lipid particle. diacylglycerol acyltransferase (1-18:0, 2-16:1, 3-16:1), lipid particle (EC 2.3.1.20, 2.3.1.22), encoded by DGA1. PMID 22345606.
- triglyceride (1-18:0, 2-16:1, 3-16:1) + H2O => H+ + palmitoleate + diglyceride (1-18:0, 2-16:1) in the lipid particle. TAG lipase (1-18:0, 2-16:1, 3-16:1), lipid particle (EC 3.1.1.-, 3.1.1.3), encoded by LDH1 or TGL4 or TGL3 or TGL5. PMID 22345606.
- stearoyl-CoA + diglyceride (1-18:0, 2-16:1) => coenzyme A + triglyceride (1-18:0, 2-16:1, 3-18:0) in the lipid particle. diacylglycerol acyltransferase (1-18:0, 2-16:1, 3-18:0), lipid particle (EC 2.3.1.20, 2.3.1.22), encoded by DGA1. PMID 22345606.
- triglyceride (1-18:0, 2-16:1, 3-18:0) + H2O => H+ + stearate + diglyceride (1-18:0, 2-16:1) in the lipid particle. TAG lipase (1-18:0, 2-16:1, 3-18:0), lipid particle (EC 3.1.1.-, 3.1.1.3), encoded by LDH1 or TGL4 or TGL3 or TGL5. PMID 22345606.
- oleoyl-CoA + diglyceride (1-18:0, 2-16:1) => coenzyme A + triglyceride (1-18:0, 2-16:1, 3-18:1) in the lipid particle. diacylglycerol acyltransferase (1-18:0, 2-16:1, 3-18:1), lipid particle (EC 2.3.1.20, 2.3.1.22), encoded by DGA1. PMID 22345606.
- triglyceride (1-18:0, 2-16:1, 3-18:1) + H2O => H+ + oleate + diglyceride (1-18:0, 2-16:1) in the lipid particle. TAG lipase (1-18:0, 2-16:1, 3-18:1), lipid particle (EC 3.1.1.-, 3.1.1.3), encoded by LDH1 or TGL4 or TGL3 or TGL5. PMID 22345606.
- palmitoyl-CoA + diglyceride (1-18:0, 2-18:1) => coenzyme A + triglyceride (1-18:0, 2-18:1, 3-16:0) in the lipid particle. diacylglycerol acyltransferase (1-18:0, 2-18:1, 3-16:0), lipid particle (EC 2.3.1.20, 2.3.1.22), encoded by DGA1. PMID 22345606.
- triglyceride (1-18:0, 2-18:1, 3-16:0) + H2O => H+ + palmitate + diglyceride (1-18:0, 2-18:1) in the lipid particle. TAG lipase (1-18:0, 2-18:1, 3-16:0), lipid particle (EC 3.1.1.-, 3.1.1.3), encoded by LDH1 or TGL4 or TGL3 or TGL5. PMID 22345606.
- palmitoleoyl-CoA(4-) + diglyceride (1-18:0, 2-18:1) => coenzyme A + triglyceride (1-18:0, 2-18:1, 3-16:1) in the lipid particle. diacylglycerol acyltransferase (1-18:0, 2-18:1, 3-16:1), lipid particle (EC 2.3.1.20, 2.3.1.22), encoded by DGA1. PMID 22345606.
- triglyceride (1-18:0, 2-18:1, 3-16:1) + H2O => H+ + palmitoleate + diglyceride (1-18:0, 2-18:1) in the lipid particle. TAG lipase (1-18:0, 2-18:1, 3-16:1), lipid particle (EC 3.1.1.-, 3.1.1.3), encoded by LDH1 or TGL4 or TGL3 or TGL5. PMID 22345606.
- stearoyl-CoA + diglyceride (1-18:0, 2-18:1) => coenzyme A + triglyceride (1-18:0, 2-18:1, 3-18:0) in the lipid particle. diacylglycerol acyltransferase (1-18:0, 2-18:1, 3-18:0), lipid particle (EC 2.3.1.20, 2.3.1.22), encoded by DGA1. PMID 22345606.
- triglyceride (1-18:0, 2-18:1, 3-18:0) + H2O => H+ + stearate + diglyceride (1-18:0, 2-18:1) in the lipid particle. TAG lipase (1-18:0, 2-18:1, 3-18:0), lipid particle (EC 3.1.1.-, 3.1.1.3), encoded by LDH1 or TGL4 or TGL3 or TGL5. PMID 22345606.
- oleoyl-CoA + diglyceride (1-18:0, 2-18:1) => coenzyme A + triglyceride (1-18:0, 2-18:1, 3-18:1) in the lipid particle. diacylglycerol acyltransferase (1-18:0, 2-18:1, 3-18:1), lipid particle (EC 2.3.1.20, 2.3.1.22), encoded by DGA1. PMID 22345606.
- triglyceride (1-18:0, 2-18:1, 3-18:1) + H2O => H+ + oleate + diglyceride (1-18:0, 2-18:1) in the lipid particle. TAG lipase (1-18:0, 2-18:1, 3-18:1), lipid particle (EC 3.1.1.-, 3.1.1.3), encoded by LDH1 or TGL4 or TGL3 or TGL5. PMID 22345606.
- palmitoyl-CoA + diglyceride (1-18:1, 2-16:1) => coenzyme A + triglyceride (1-18:1, 2-16:1, 3-16:0) in the lipid particle. diacylglycerol acyltransferase (1-18:1, 2-16:1, 3-16:0), lipid particle (EC 2.3.1.20, 2.3.1.22), encoded by DGA1. PMID 22345606.
- triglyceride (1-18:1, 2-16:1, 3-16:0) + H2O => H+ + palmitate + diglyceride (1-18:1, 2-16:1) in the lipid particle. TAG lipase (1-18:1, 2-16:1, 3-16:0), lipid particle (EC 3.1.1.-, 3.1.1.3), encoded by LDH1 or TGL4 or TGL3 or TGL5. PMID 22345606.
- palmitoleoyl-CoA(4-) + diglyceride (1-18:1, 2-16:1) => coenzyme A + triglyceride (1-18:1, 2-16:1, 3-16:1) in the lipid particle. diacylglycerol acyltransferase (1-18:1, 2-16:1, 3-16:1), lipid particle (EC 2.3.1.20, 2.3.1.22), encoded by DGA1. PMID 22345606.
- triglyceride (1-18:1, 2-16:1, 3-16:1) + H2O => H+ + palmitoleate + diglyceride (1-18:1, 2-16:1) in the lipid particle. TAG lipase (1-18:1, 2-16:1, 3-16:1), lipid particle (EC 3.1.1.-, 3.1.1.3), encoded by LDH1 or TGL4 or TGL3 or TGL5. PMID 22345606.
- stearoyl-CoA + diglyceride (1-18:1, 2-16:1) => coenzyme A + triglyceride (1-18:1, 2-16:1, 3-18:0) in the lipid particle. diacylglycerol acyltransferase (1-18:1, 2-16:1, 3-18:0), lipid particle (EC 2.3.1.20, 2.3.1.22), encoded by DGA1. PMID 22345606.
- triglyceride (1-18:1, 2-16:1, 3-18:0) + H2O => H+ + stearate + diglyceride (1-18:1, 2-16:1) in the lipid particle. TAG lipase (1-18:1, 2-16:1, 3-18:0), lipid particle (EC 3.1.1.-, 3.1.1.3), encoded by LDH1 or TGL4 or TGL3 or TGL5. PMID 22345606.
- oleoyl-CoA + diglyceride (1-18:1, 2-16:1) => coenzyme A + triglyceride (1-18:1, 2-16:1, 3-18:1) in the lipid particle. diacylglycerol acyltransferase (1-18:1, 2-16:1, 3-18:1), lipid particle (EC 2.3.1.20, 2.3.1.22), encoded by DGA1. PMID 22345606.
- triglyceride (1-18:1, 2-16:1, 3-18:1) + H2O => H+ + oleate + diglyceride (1-18:1, 2-16:1) in the lipid particle. TAG lipase (1-18:1, 2-16:1, 3-18:1), lipid particle (EC 3.1.1.-, 3.1.1.3), encoded by LDH1 or TGL4 or TGL3 or TGL5. PMID 22345606.
- palmitoyl-CoA + diglyceride (1-18:1, 2-18:1) => coenzyme A + triglyceride (1-18:1, 2-18:1, 3-16:0) in the lipid particle. diacylglycerol acyltransferase (1-18:1, 2-18:1, 3-16:0), lipid particle (EC 2.3.1.20, 2.3.1.22), encoded by DGA1. PMID 22345606.
- triglyceride (1-18:1, 2-18:1, 3-16:0) + H2O => H+ + palmitate + diglyceride (1-18:1, 2-18:1) in the lipid particle. TAG lipase (1-18:1, 2-18:1, 3-16:0), lipid particle (EC 3.1.1.-, 3.1.1.3), encoded by LDH1 or TGL4 or TGL3 or TGL5. PMID 22345606.
- palmitoleoyl-CoA(4-) + diglyceride (1-18:1, 2-18:1) => coenzyme A + triglyceride (1-18:1, 2-18:1, 3-16:1) in the lipid particle. diacylglycerol acyltransferase (1-18:1, 2-18:1, 3-16:1), lipid particle (EC 2.3.1.20, 2.3.1.22), encoded by DGA1. PMID 22345606.
- triglyceride (1-18:1, 2-18:1, 3-16:1) + H2O => H+ + palmitoleate + diglyceride (1-18:1, 2-18:1) in the lipid particle. TAG lipase (1-18:1, 2-18:1, 3-16:1), lipid particle (EC 3.1.1.-, 3.1.1.3), encoded by LDH1 or TGL4 or TGL3 or TGL5. PMID 22345606.
- stearoyl-CoA + diglyceride (1-18:1, 2-18:1) => coenzyme A + triglyceride (1-18:1, 2-18:1, 3-18:0) in the lipid particle. diacylglycerol acyltransferase (1-18:1, 2-18:1, 3-18:0), lipid particle (EC 2.3.1.20, 2.3.1.22), encoded by DGA1. PMID 22345606.
- triglyceride (1-18:1, 2-18:1, 3-18:0) + H2O => H+ + stearate + diglyceride (1-18:1, 2-18:1) in the lipid particle. TAG lipase (1-18:1, 2-18:1, 3-18:0), lipid particle (EC 3.1.1.-, 3.1.1.3), encoded by LDH1 or TGL4 or TGL3 or TGL5. PMID 22345606.
- oleoyl-CoA + diglyceride (1-18:1, 2-18:1) => coenzyme A + triglyceride (1-18:1, 2-18:1, 3-18:1) in the lipid particle. diacylglycerol acyltransferase (1-18:1, 2-18:1, 3-18:1), lipid particle (EC 2.3.1.20, 2.3.1.22), encoded by DGA1. PMID 22345606.
- triglyceride (1-18:1, 2-18:1, 3-18:1) + H2O => H+ + oleate + diglyceride (1-18:1, 2-18:1) in the lipid particle. TAG lipase (1-18:1, 2-18:1, 3-18:1), lipid particle (EC 3.1.1.-, 3.1.1.3), encoded by LDH1 or TGL4 or TGL3 or TGL5. PMID 22345606.
- H2O + 1,2-diacylglycerol 3-diphosphate (1-16:0, 2-16:1) => phosphatidate (1-16:0, 2-16:1) + phosphate + 2 H+ in the vacuolar membrane. DGPP phosphatase (1-16:0, 2-16:1), vacuolar membrane (EC 3.1.3.4, 3.1.3.81), encoded by DPP1. PMID 22345606. model.S(1658,1898) curated (PR #222)
- phosphatidate (1-16:0, 2-16:1) + H+ + ATP <=> ADP + 1,2-diacylglycerol 3-diphosphate (1-16:0, 2-16:1) in the vacuolar membrane. PA kinase (1-16:0, 2-16:1), vacuolar membrane, no gene assigned. model.S(1658,2942) curated (PR #222)
- H2O + 1,2-diacylglycerol 3-diphosphate (1-16:1, 2-16:1) => phosphate + phosphatidate (1-16:1, 2-16:1) + 2 H+ in the vacuolar membrane. DGPP phosphatase (1-16:1, 2-16:1), vacuolar membrane (EC 3.1.3.4, 3.1.3.81), encoded by DPP1. PMID 22345606. model.S(1658,1899) curated (PR #222)
- phosphatidate (1-16:1, 2-16:1) + H+ + ATP <=> ADP + 1,2-diacylglycerol 3-diphosphate (1-16:1, 2-16:1) in the vacuolar membrane. PA kinase (1-16:1, 2-16:1), vacuolar membrane, no gene assigned. model.S(1658,2943) curated (PR #222)
- H2O + 1,2-diacylglycerol 3-diphosphate (1-18:0, 2-16:1) => phosphate + phosphatidate (1-18:0, 2-16:1) + 2 H+ in the vacuolar membrane. DGPP phosphatase (1-18:0, 2-16:1), vacuolar membrane (EC 3.1.3.4, 3.1.3.81), encoded by DPP1. PMID 22345606. model.S(1658,1900) curated (PR #222)
- phosphatidate (1-18:0, 2-16:1) + H+ + ATP <=> ADP + 1,2-diacylglycerol 3-diphosphate (1-18:0, 2-16:1) in the vacuolar membrane. PA kinase (1-18:0, 2-16:1), vacuolar membrane, no gene assigned. model.S(1658,2944) curated (PR #222)
- H2O + 1,2-diacylglycerol 3-diphosphate (1-18:1, 2-16:1) => phosphate + phosphatidate (1-18:1, 2-16:1) + 2 H+ in the vacuolar membrane. DGPP phosphatase (1-18:1, 2-16:1), vacuolar membrane (EC 3.1.3.4, 3.1.3.81), encoded by DPP1. PMID 22345606. model.S(1658,1901) curated (PR #222)
- phosphatidate (1-18:1, 2-16:1) + H+ + ATP <=> ADP + 1,2-diacylglycerol 3-diphosphate (1-18:1, 2-16:1) in the vacuolar membrane. PA kinase (1-18:1, 2-16:1), vacuolar membrane, no gene assigned. model.S(1658,2945) curated (PR #222)
- H2O + 1,2-diacylglycerol 3-diphosphate (1-16:0, 2-18:1) => phosphate + phosphatidate (1-16:0, 2-18:1) + 2 H+ in the vacuolar membrane. DGPP phosphatase (1-16:0, 2-18:1), vacuolar membrane (EC 3.1.3.4, 3.1.3.81), encoded by DPP1. PMID 22345606. model.S(1658,1902) curated (PR #222)
- phosphatidate (1-16:0, 2-18:1) + H+ + ATP <=> ADP + 1,2-diacylglycerol 3-diphosphate (1-16:0, 2-18:1) in the vacuolar membrane. PA kinase (1-16:0, 2-18:1), vacuolar membrane, no gene assigned. model.S(1658,2946) curated (PR #222)
- H2O + 1,2-diacylglycerol 3-diphosphate (1-16:1, 2-18:1) => phosphate + phosphatidate (1-16:1, 2-18:1) + 2 H+ in the vacuolar membrane. DGPP phosphatase (1-16:1, 2-18:1), vacuolar membrane (EC 3.1.3.4, 3.1.3.81), encoded by DPP1. PMID 22345606. model.S(1658,1903) curated (PR #222)
- phosphatidate (1-16:1, 2-18:1) + H+ + ATP <=> ADP + 1,2-diacylglycerol 3-diphosphate (1-16:1, 2-18:1) in the vacuolar membrane. PA kinase (1-16:1, 2-18:1), vacuolar membrane, no gene assigned. model.S(1658,2947) curated (PR #222)
- H2O + 1,2-diacylglycerol 3-diphosphate (1-18:0, 2-18:1) => phosphate + phosphatidate (1-18:0, 2-18:1) + 2 H+ in the vacuolar membrane. DGPP phosphatase (1-18:0, 2-18:1), vacuolar membrane (EC 3.1.3.4, 3.1.3.81), encoded by DPP1. PMID 22345606. model.S(1658,1904) curated (PR #222)
- phosphatidate (1-18:0, 2-18:1) + H+ + ATP <=> ADP + 1,2-diacylglycerol 3-diphosphate (1-18:0, 2-18:1) in the vacuolar membrane. PA kinase (1-18:0, 2-18:1), vacuolar membrane, no gene assigned. model.S(1658,2948) curated (PR #222)
- H2O + 1,2-diacylglycerol 3-diphosphate (1-18:1, 2-18:1) => phosphate + phosphatidate (1-18:1, 2-18:1) + 2 H+ in the vacuolar membrane. DGPP phosphatase (1-18:1, 2-18:1), vacuolar membrane (EC 3.1.3.4, 3.1.3.81), encoded by DPP1. PMID 22345606. model.S(1658,1905) curated (PR #222)
- phosphatidate (1-18:1, 2-18:1) + H+ + ATP <=> ADP + 1,2-diacylglycerol 3-diphosphate (1-18:1, 2-18:1) in the vacuolar membrane. PA kinase (1-18:1, 2-18:1), vacuolar membrane, no gene assigned. model.S(1658,2949) curated (PR #222)

Subsystem: Glycerolipid metabolism